A KEGG organism pathway
Organism: Listeria monocytogenes ATCC 19117 (serotype 4d) (Prokaryotes > Bacteria > Bacilli > Listeria)
The steps and any description are KEGG's general ones. This genome's genes are matched to them by orthology.

Reaction sequence 1
1. Pyruvate + Thiamin diphosphate => 2-(alpha-Hydroxyethyl)thiamine diphosphate. Pyruvate + Thiamin diphosphate <=> 2-(alpha-Hydroxyethyl)thiamine diphosphate + CO2 (R00014, EC 1.2.4.1). Catalysed by pyruvate dehydrogenase E1 component subunit alpha: pdhA (LMOATCC19117_1074); pyruvate dehydrogenase E1 component subunit beta: pdhB (LMOATCC19117_1075).
2. 2-(alpha-Hydroxyethyl)thiamine diphosphate + Enzyme N6-(lipoyl)lysine <=> [Dihydrolipoyllysine-residue acetyltransferase] S-acetyldihydrolipoyllysine + Thiamin diphosphate (R03270, EC 1.2.4.1). Catalysed by pyruvate dehydrogenase E1 component subunit alpha: pdhA; pyruvate dehydrogenase E1 component subunit beta: pdhB.
3. [Dihydrolipoyllysine-residue acetyltransferase] S-acetyldihydrolipoyllysine <=> Acetyl-CoA + Enzyme N6-(dihydrolipoyl)lysine. Acetyl-CoA + Enzyme N6-(dihydrolipoyl)lysine <=> CoA + [Dihydrolipoyllysine-residue acetyltransferase] S-acetyldihydrolipoyllysine (R02569, EC 2.3.1.12). Catalysed by pyruvate dehydrogenase E2 component (dihydrolipoyllysine-residue acetyltransferase): pdhC (LMOATCC19117_1076).
- Alternative to steps 1-3: Pyruvate => Acetyl-CoA. Pyruvate + CoA + NAD+ <=> Acetyl-CoA + CO2 + NADH + H+ (R00209, EC 1.2.1.104). Catalysed by pyruvate dehydrogenase E1 component subunit alpha: pdhA; pyruvate dehydrogenase E1 component subunit beta: pdhB; dihydrolipoyl dehydrogenase: pdhD (LMOATCC19117_1077), LMOATCC19117_1378; pyruvate dehydrogenase E2 component (dihydrolipoyllysine-residue acetyltransferase): pdhC. Alternatively: 2 Reduced ferredoxin + Acetyl-CoA + CO2 + 2 H+ <=> 2 Oxidized ferredoxin + Pyruvate + CoA (R01196, EC 1.2.7.1). Catalysed by pyruvate-ferredoxin/flavodoxin oxidoreductase: LMOATCC19117_0847. Alternatively: Pyruvate + CoA + Oxidized flavodoxin <=> Acetyl-CoA + CO2 + Reduced flavodoxin (R10866, EC 1.2.8.1). Catalysed by pyruvate-ferredoxin/flavodoxin oxidoreductase: LMOATCC19117_0847.
4. Enzyme N6-(dihydrolipoyl)lysine <=> Enzyme N6-(lipoyl)lysine. Enzyme N6-(dihydrolipoyl)lysine + NAD+ <=> Enzyme N6-(lipoyl)lysine + NADH + H+ (R07618, EC 1.8.1.4). Catalysed by dihydrolipoyl dehydrogenase: pdhD, LMOATCC19117_1378.

Reaction sequence 2
1. Acetyl-CoA <=> Acetyl phosphate. Acetyl-CoA + Orthophosphate <=> CoA + Acetyl phosphate (R00230, EC 2.3.1.8). Catalysed by phosphate acetyltransferase: pta (LMOATCC19117_2124).
2. Acetyl phosphate <=> Acetate. ATP + Acetate <=> ADP + Acetyl phosphate (R00315, EC 2.7.2.1). Catalysed by acetate kinase: ackA-1 (LMOATCC19117_1168), ackA-2 (LMOATCC19117_1592).

Further reactions
- Pyruvate <=> Phosphoenolpyruvate. ATP + Pyruvate + Orthophosphate <=> AMP + Phosphoenolpyruvate + Diphosphate (R00206, EC 2.7.9.1). Catalysed by pyruvate, orthophosphate dikinase: ppdK (LMOATCC19117_1885).
- Phosphoenolpyruvate => Pyruvate. ATP + Pyruvate <=> ADP + Phosphoenolpyruvate (R00200, EC 2.7.1.40). Catalysed by pyruvate kinase: pyk (LMOATCC19117_1581).
- Pyruvate => Acetyl phosphate. Pyruvate + Orthophosphate + Oxygen <=> Acetyl phosphate + Hydrogen peroxide + CO2 (R00207, EC 1.2.3.3). Catalysed by pyruvate oxidase: LMOATCC19117_0758.
- Acetyl phosphate => Acetate. Acetyl phosphate + H2O <=> Acetate + Orthophosphate (R00317, EC 3.6.1.7). Catalysed by acylphosphatase: LMOATCC19117_1389.
- Acetyl-CoA + Formate <=> Pyruvate. Acetyl-CoA + Formate <=> CoA + Pyruvate (R00212, EC 2.3.1.54). Catalysed by formate C-acetyltransferase: pflB (LMOATCC19117_1415), LMOATCC19117_1935.
- Acetate <=> Acetyl adenylate. ATP + Acetate <=> Diphosphate + Acetyl adenylate (R00316, EC 6.2.1.1). Catalysed by acetyl-CoA synthetase: acsA (LMOATCC19117_2731).
- Acetyl adenylate <=> Acetyl-CoA. Acetyl adenylate + CoA <=> AMP + Acetyl-CoA (R00236, EC 6.2.1.1). Catalysed by acetyl-CoA synthetase: acsA.
- Acetyl-CoA => Acetoacetyl-CoA. 2 Acetyl-CoA <=> CoA + Acetoacetyl-CoA (R00238, EC 2.3.1.9). Catalysed by acetyl-CoA C-acetyltransferase: LMOATCC19117_1423.
- (S)-Malate <=> Pyruvate. (S)-Malate + NAD+ <=> Pyruvate + CO2 + NADH + H+ (R00214, EC 1.1.1.38). Catalysed by malate dehydrogenase (oxaloacetate-decarboxylating): sfcA (LMOATCC19117_1933).
- Pyruvate => Oxaloacetate. ATP + Pyruvate + HCO3- <=> ADP + Orthophosphate + Oxaloacetate (R00344, EC 6.4.1.1). Catalysed by pyruvate carboxylase: pycA (LMOATCC19117_1090).
- Acetyl-CoA => Malonyl-CoA. ATP + Acetyl-CoA + HCO3- <=> ADP + Orthophosphate + Malonyl-CoA (R00742, EC 6.4.1.2). Catalysed by acetyl-CoA carboxylase, biotin carboxylase subunit: accC (LMOATCC19117_1364); acetyl-CoA carboxylase carboxyl transferase subunit alpha: accA (LMOATCC19117_1583); acetyl-CoA carboxylase carboxyl transferase subunit beta: accD (LMOATCC19117_1584); acetyl-CoA carboxylase biotin carboxyl carrier protein: accB (LMOATCC19117_1363).
- Acetyl-CoA <=> Acetate. Acetyl-CoA + Propanoate <=> Acetate + Propanoyl-CoA (R00928, EC 2.8.3.1). Catalysed by propionate CoA-transferase: pct (LMOATCC19117_2196).
- Acetyl-CoA => alpha-Isopropylmalate. alpha-Isopropylmalate + CoA <=> Acetyl-CoA + 3-Methyl-2-oxobutanoic acid + H2O (R01213, EC 2.3.3.13). Catalysed by 2-isopropylmalate synthase: leuA (LMOATCC19117_1999).
- Phosphoenolpyruvate => Pyruvate. Nucleoside triphosphate + Pyruvate <=> NDP + Phosphoenolpyruvate (R02320, EC 2.7.1.40). Catalysed by pyruvate kinase: pyk.
- (S)-Malate <=> Fumarate. (S)-Malate <=> Fumarate + H2O (R01082, EC 4.2.1.2). Catalysed by fumarate hydratase, class II: fumC (LMOATCC19117_2288).
- (S)-Lactate <=> Pyruvate. (S)-Lactate + NAD+ <=> Pyruvate + NADH + H+ (R00703, EC 1.1.1.27). Catalysed by L-lactate dehydrogenase: ldh-1 (LMOATCC19117_0217), ldh-2 (LMOATCC19117_1543), LMOATCC19117_1682.
- Acetaldehyde <=> Acetyl-CoA. Acetaldehyde + CoA + NAD+ <=> Acetyl-CoA + NADH + H+ (R00228, EC 1.2.1.10). Catalysed by acetaldehyde dehydrogenase (acetylating): eutE (LMOATCC19117_1180); acetaldehyde dehydrogenase / alcohol dehydrogenase: adhE (LMOATCC19117_1646).
- Ethanol <=> Acetaldehyde. Ethanol + NAD+ <=> Acetaldehyde + NADH + H+ (R00754, EC 1.1.1.1). Catalysed by acetaldehyde dehydrogenase / alcohol dehydrogenase: adhE.
- (R)-S-Lactoylglutathione => (R)-Lactate. (R)-S-Lactoylglutathione + H2O <=> Glutathione + (R)-Lactate (R01736, EC 3.1.2.6). Catalysed by hydroxyacylglutathione hydrolase: LMOATCC19117_2191.
- Methylglyoxal <=> (S)-Lactaldehyde. (S)-Lactaldehyde + NADP+ <=> Methylglyoxal + NADPH + H+ (R02260, EC 1.1.1.283). Catalysed by methylglyoxal/glyoxal reductase: LMOATCC19117_0843.
- (R)-S-Lactoylglutathione <=> Methylglyoxal. (R)-S-Lactoylglutathione <=> Glutathione + Methylglyoxal (R02530, EC 4.4.1.5). Catalysed by lactoylglutathione lyase: LMOATCC19117_0434, LMOATCC19117_1886, LMOATCC19117_2192.

Other genes on the map
- LMOATCC19117_2328: fumarylacetoacetate hydrolase family protein [K29029; EC 5.3.2.2]

Name of this pathway: Pyruvate metabolism - Listeria monocytogenes ATCC 19117 (serotype 4d)
KEGG pathway lmoa00620
Class: Metabolism > Carbohydrate metabolism

Modules complete in this genome
- Phosphate acetyltransferase-acetate kinase pathway, acetyl-CoA => acetate (M00579)
- Pyruvate oxidation, pyruvate => acetyl-CoA (M00307)
